A KEGG organism pathway
Organism: Chlamydia pneumoniae AR39 (Prokaryotes > Bacteria > Chlamydiota > Chlamydia)
Projected from a reference pathway through KEGG orthologs, so not all of it need apply to this organism.

Reactions:
- 4-Methyl-2-oxopentanoate + Thiamin diphosphate => 3-Methyl-1-hydroxybutyl-ThPP. 4-Methyl-2-oxopentanoate + Thiamin diphosphate <=> 3-Methyl-1-hydroxybutyl-ThPP + CO2 (R07601, EC 1.2.4.4). Catalysed by 2-oxoisovalerate dehydrogenase E1 component: CP_0743.
- 3-Methyl-1-hydroxybutyl-ThPP + Enzyme N6-(lipoyl)lysine <=> [Dihydrolipoyllysine-residue (2-methylpropanoyl)transferase] S-(3-methylbutanoyl)dihydrolipoyllysine + Thiamin diphosphate (R07602, EC 1.2.4.4). Catalysed by 2-oxoisovalerate dehydrogenase E1 component: CP_0743.
- Enzyme N6-(dihydrolipoyl)lysine => Enzyme N6-(lipoyl)lysine. Enzyme N6-(dihydrolipoyl)lysine + NAD+ <=> Enzyme N6-(lipoyl)lysine + NADH + H+ (R07618, EC 1.8.1.4). Catalysed by dihydrolipoyl dehydrogenase: CP_1037.
- L-Leucine <=> 4-Methyl-2-oxopentanoate. L-Leucine + H2O + NAD+ <=> 4-Methyl-2-oxopentanoate + Ammonia + NADH + H+ (R01088, EC 1.4.1.9). Catalysed by leucine dehydrogenase: CP_0947.
- 3-Methyl-2-oxobutanoic acid + Thiamin diphosphate => 2-Methyl-1-hydroxypropyl-ThPP. 3-Methyl-2-oxobutanoic acid + Thiamin diphosphate <=> 2-Methyl-1-hydroxypropyl-ThPP + CO2 (R07599, EC 1.2.4.4). Catalysed by 2-oxoisovalerate dehydrogenase E1 component: CP_0743.
- 2-Methyl-1-hydroxypropyl-ThPP + Enzyme N6-(lipoyl)lysine <=> [Dihydrolipoyllysine-residue (2-methylpropanoyl)transferase] S-(2-methylpropanoyl)dihydrolipoyllysine + Thiamin diphosphate (R07600, EC 1.2.4.4). Catalysed by 2-oxoisovalerate dehydrogenase E1 component: CP_0743.
- (S)-3-Methyl-2-oxopentanoic acid + Thiamin diphosphate => 2-Methyl-1-hydroxybutyl-ThPP. (S)-3-Methyl-2-oxopentanoic acid + Thiamin diphosphate <=> 2-Methyl-1-hydroxybutyl-ThPP + CO2 (R07603, EC 1.2.4.4). Catalysed by 2-oxoisovalerate dehydrogenase E1 component: CP_0743.
- Enzyme N6-(lipoyl)lysine + 2-Methyl-1-hydroxybutyl-ThPP => [Dihydrolipoyllysine-residue (2-methylpropanoyl)transferase] S-(2-methylbutanoyl)dihydrolipoyllysine + Thiamin diphosphate. 2-Methyl-1-hydroxybutyl-ThPP + Enzyme N6-(lipoyl)lysine <=> [Dihydrolipoyllysine-residue (2-methylpropanoyl)transferase] S-(2-methylbutanoyl)dihydrolipoyllysine + Thiamin diphosphate (R07604, EC 1.2.4.4). Catalysed by 2-oxoisovalerate dehydrogenase E1 component: CP_0743.
- L-Valine <=> 3-Methyl-2-oxobutanoic acid. L-Valine + H2O + NAD+ <=> 3-Methyl-2-oxobutanoic acid + Ammonia + NADH + H+ (R01434, EC 1.4.1.9). Catalysed by leucine dehydrogenase: CP_0947.

Name of this pathway: Valine, leucine and isoleucine degradation - Chlamydia pneumoniae AR39
KEGG pathway cpa00280
Class: Metabolism > Amino acid metabolism
